Pyrimidine metabolism in an organism or community that the file does not name
Subsystem of NT5002 (franciscozorrilla/melanie_screen_GEMs), a genome-scale metabolic model of an organism or community that the file does not name. It holds 3 reactions and 3 genes.
The model file names no subsystems; reactions are grouped by the subsystem or pathway that their identifiers have in BiGG, VMH, KEGG or MetaCyc, so a group may be only a fragment of its pathway.

- DCMP + H+ + H2O <-> DUMP + Ammonium in the cytosol. DCMP deaminase (EC 3.5.4.12), encoded by NZ_CP072255_1_290.
- Cytidine + ITP -> CMP + H+ + IDP in the cytosol. ITP:cytidine 5'-phosphotransferase (EC 2.7.1.48), encoded by NZ_CP072255_1_2438.
- ITP + Uridine -> H+ + IDP + UMP in the cytosol. Uridine kinase (ITP:Uridine) (EC 2.7.1.48), encoded by NZ_CP072255_1_2438 or NZ_CP072255_1_3236.